A KEGG organism pathway
Organism: Halodesulfurarchaeum formicicum HSR6 (Prokaryotes > Archaea > Methanobacteriota > Halodesulfurarchaeum)
Projected from a reference pathway through KEGG orthologs, so not all of it need apply to this organism.

Reactions:
- L-Tyrosine <=> 3-(4-Hydroxyphenyl)pyruvate. L-Tyrosine + 2-Oxoglutarate <=> 3-(4-Hydroxyphenyl)pyruvate + L-Glutamate (R00734, EC 2.6.1.1, 2.6.1.9). Catalysed by aspartate aminotransferase: aspC3 (HSR6_1006), aspB (HSR6_1204), aspB2 (HSR6_1223); histidinol-phosphate aminotransferase: hisC (HSR6_0925).
- L-Tyrosine => Tyramine. L-Tyrosine <=> Tyramine + CO2 (R00736, EC 4.1.1.25). Catalysed by tyrosine decarboxylase / aspartate 1-decarboxylase: mfnA (HSR6_1497).
- 4-Hydroxyphenylacetaldehyde => 4-Hydroxyphenylethanol. 4-Hydroxyphenylethanol + NAD+ <=> 4-Hydroxyphenylacetaldehyde + NADH + H+ (R04304, EC 1.1.1.90). Catalysed by aryl-alcohol dehydrogenase: HSR6_2060.
- Succinate semialdehyde => Succinate. Succinate semialdehyde + NAD+ + H2O <=> Succinate + NADH + H+ (R00713, EC 1.2.1.16). Catalysed by succinate-semialdehyde dehydrogenase / glutarate-semialdehyde dehydrogenase: gabD (HSR6_1567).
- Succinate semialdehyde => Succinate. Succinate semialdehyde + NADP+ + H2O <=> Succinate + NADPH + H+ (R00714, EC 1.2.1.16, 1.2.1.79). Catalysed by succinate-semialdehyde dehydrogenase / glutarate-semialdehyde dehydrogenase: gabD.

Name of this pathway: Tyrosine metabolism - Halodesulfurarchaeum formicicum HSR6
KEGG pathway hhsr00350
Class: Metabolism > Amino acid metabolism
